caffeine degradation III (bacteria, via demethylation) in Ectocarpus
Subsystem of 16bestgem Ectocarpus sp6 SP, a genome-scale metabolic model of Ectocarpus. It holds 5 reactions and 4 genes.

1. theobromine N3-demethylase (NADH) (RXN-11516)
   theobromine + NAD(P)H + dioxygen + H+ => 7-methylxanthine + NAD(P)+ + formaldehyde + H2O  (cytosol)
   Genes: predicted_E_siliculosus_1a_M_contig595_13798_1_vs_Ecto-sp6_S_contig133

2. rxn07755 (RXN-11518)
   7-methylxanthine + NAD(P)H + dioxygen + H+ => xanthine + NAD(P)+ + formaldehyde + H2O  (cytosol)
   Genes: Ecto_sp6_S_contig9_18172_1

3. xanthine:NAD+ oxidoreductase (RXN0-901)
   xanthine + NAD+ + H2O <=> urate + NADH + H+  (cytosol)
   Genes: (Ecto_sp6_S_contig2_5916_1) or (Ecto_sp6_S_contig25_7704_1)

4. Xanthine:oxygen oxidoreductase (XANTHINE-OXIDASE-RXN)
   xanthine + dioxygen + H2O => urate + hydrogen peroxide  (cytosol)
   Genes: (Ecto_sp6_S_contig2_5916_1) or (Ecto_sp6_S_contig25_7704_1)

5. caffeine N3-demethylase (NADPH) (RXN-13106)
   caffeine + NAD(P)H + dioxygen + H+ => paraxanthine + NAD(P)+ + formaldehyde + H2O  (cytosol)
   Genes: predicted_E_siliculosus_1a_M_contig595_13798_1_vs_Ecto-sp6_S_contig133

Genes: predicted_E_siliculosus_1a_M_contig595_13798_1_vs_Ecto-sp6_S_contig133, Ecto_sp6_S_contig9_18172_1, Ecto_sp6_S_contig2_5916_1, Ecto_sp6_S_contig25_7704_1